Cardiolipin Biosynthesis CL(18:2(9Z,12Z)/20:4(5Z,8Z,11Z,14Z)/18:2(9Z,11Z)/18:1(9Z)) (SMP0658183)

Organism: Rattus norvegicus
Category: Metabolite Pathway / Metabolic
Propagated by homology from SMP02181

Description
Cardiolipin (CL) is an important component of the inner mitochondrial membrane where it constitutes about 20% of the total lipid composition. It is essential for the optimal function of numerous enzymes that are involved in mitochondrial energy metabolism (Wikipedia). Cardiolipin biosynthesis occurs mainly in the mitochondria, but there also exists an alternative synthesis route for CDP-diacylglycerol that takes place in the endoplasmic reticulum. This second route may supplement this pathway. All membrane-localized enzymes are coloured dark green in the image. First, dihydroxyacetone phosphate (or glycerone phosphate) from glycolysis is used by the cytosolic enzyme glycerol-3-phosphate dehydrogenase [NAD(+)] to synthesize sn-glycerol 3-phosphate. Second, the mitochondrial outer membrane enzyme glycerol-3-phosphate acyltransferase esterifies an acyl-group to the sn-1 position of sn-glycerol 3-phosphate to form 1-acyl-sn-glycerol 3-phosphate (lysophosphatidic acid or LPA). Third, the enzyme 1-acyl-sn-glycerol-3-phosphate acyltransferase converts LPA into phosphatidic acid (PA or 1,2-diacyl-sn-glycerol 3-phosphate) by esterifying an acyl-group to the sn-2 position of the glycerol backbone. PA is then transferred to the inner mitochondrial membrane to continue cardiolipin synthesis. Fourth, magnesium-dependent phosphatidate cytidylyltransferase catalyzes the conversion of PA into CDP-diacylglycerol. Fifth, CDP-diacylglycerol--glycerol-3-phosphate 3-phosphatidyltransferase synthesizes phosphatidylglycerophosphate (PGP). Sixth, phosphatidylglycerophosphatase and protein-tyrosine phosphatase dephosphorylates PGP to form phosphatidylglycerol (PG). Last, cardiolipin synthase catalyzes the synthesis of cardiolipin by transferring a phosphatidyl group from a second CDP-diacylglycerol to PG. It requires a divalent metal cation cofactor.

References
PMID 15057822, PMID 22673903, PMID 15489334, PMID 15632090